One subsystem of Path2Models BMID000000141492, a genome-scale metabolic model of Anaeromyxobacter sp. (strain K): 49 reactions and 69 genes.
The model assigns no subsystems; reactions are grouped by the KEGG pathway of their KEGG reaction, so a group may be only a fragment of its pathway. Arrows are two-way because the pipeline did not curate directions.

reaction | equation | compartment | EC | gene rule | PMID
L-Glutamate:ammonia ligase (ADP-forming) | H(+) + L-glutamine zwitterion + ADP + phosphate <=> NH4(+) + ATP + L-glutamate | intracellular | 6.3.1.2 | AnaeK_4385 or MetaCyc_GHB0_4444_MONOMER | -
L-glutamate:NAD+ oxidoreductase (deaminating) | H2O + NAD(+) + L-glutamate <=> H(+) + NADH(2-) + NH4(+) + 2-oxoglutarate | intracellular | 1.4.1.2, 1.4.1.3, 1.4.1.4 | AnaeK_2074 or AnaeK_3118 or AnaeK_0565 or AnaeK_0866 or AnaeK_1558 or AnaeK_2116 | -
L-Glutamate:NADP+ oxidoreductase (deaminating) | H2O + NADP(+) + L-glutamate <=> H(+) + NH4(+) + 2-oxoglutarate + NADPH | intracellular | 1.4.1.13, 1.4.1.2, 1.4.1.3, 1.4.1.4 | AnaeK_2074 or AnaeK_3118 or AnaeK_0565 or AnaeK_0866 or AnaeK_1558 or AnaeK_2116 or MetaCyc_GHB0_872_MONOMER or MetaCyc_GHB0_2927_MONOMER or MetaCyc_GHB0_3161_MONOMER | -
N2-Acetyl-L-ornithine:2-oxoglutarate aminotransferase | 2-oxoglutarate + N(2)-acetyl-L-ornithine zwitterion <=> 2-acetamido-5-oxopentanoate + L-glutamate | intracellular | 2.6.1.11 | AnaeK_2785 or MetaCyc_GHB0_2825_MONOMER | -
N-acetyl-L-glutamate-5-semialdehyde:NADP+ 5-oxidoreductase (phosphrylating) | H(+) + N-acetyl-L-gamma-glutamyl phosphate(3-) + NADPH <=> 2-acetamido-5-oxopentanoate + NADP(+) + phosphate | intracellular | 1.2.1.38 | AnaeK_0180 or AnaeK_0623 or MetaCyc_GHB0_182_MONOMER or MetaCyc_GHB0_627_MONOMER | -
(S)-1-pyrroline-5-carboxylate:NADP+ oxidoreductase | 2 H2O + (S)-1-pyrroline-5-carboxylate + NADP(+) <=> H(+) + NADPH + L-glutamate | intracellular | 1.5.1.12 | AnaeK_0877 or MetaCyc_GHB0_883_MONOMER | -
(S)-1-pyrroline-5-carboxylate:NAD+ oxidoreductase | 2 H2O + (S)-1-pyrroline-5-carboxylate + NAD(+) <=> H(+) + NADH(2-) + L-glutamate | intracellular | 1.5.1.-, 1.5.1.12 | AnaeK_0877 | -
acetyl-CoA:L-glutamate N-acetyltransferase | H(+) + CoA + N-acetyl-L-glutamate(2-) <=> acetyl-CoA(4-) + L-glutamate | intracellular | 2.1.4.1, 2.3.1.1 | AnaeK_0622 or AnaeK_1081 or AnaeK_1216 or MetaCyc_GHB0_626_MONOMER or MetaCyc_GHB0_1225_MONOMER | -
N2-Acetyl-L-ornithine:L-glutamate N-acetyltransferase | L-ornithinium(1+) + N-acetyl-L-glutamate(2-) <=> N(2)-acetyl-L-ornithine zwitterion + L-glutamate | intracellular | 2.3.1.35 | AnaeK_0622 or AnaeK_1216 or AnaeK_0603 or MetaCyc_GHB0_1225_MONOMER | -
N2-Acetyl-L-ornithine amidohydrolase | H2O + N(2)-acetyl-L-ornithine zwitterion <=> L-ornithinium(1+) + acetate | intracellular | 3.5.1.14, 3.5.1.16 | AnaeK_0603 or AnaeK_0622 or AnaeK_1216 or MetaCyc_GHB0_607_MONOMER | -
Carbamoyl-phosphate:L-ornithine carbamoyltransferase | H(+) + L-citrulline zwitterion + phosphate <=> L-ornithinium(1+) + carbamoyl phosphate(2-) | intracellular | 2.1.3.3 | MetaCyc_GHB0_2824_MONOMER | -
L-Arginine amidinohydrolase | H2O + L-argininium(1+) <=> L-ornithinium(1+) + urea | intracellular | 3.5.3.1 | MetaCyc_GHB0_1281_MONOMER or MetaCyc_GHB0_4285_MONOMER | -
L-ornithine ammonia-lyase (cyclizing; L-proline-forming) | L-ornithinium(1+) <=> L-proline + NH4(+) | intracellular | 4.3.1.12 | - | -
Urea amidohydrolase | 2 H(+) + urea + H2O <=> CO(2) + 2 NH4(+) | intracellular | 3.5.1.5 | AnaeK_0975 or AnaeK_0976 or MetaCyc_GHB0_982_MONOMER or MetaCyc_GHB0_983_MONOMER | -
L-arginine carboxy-lyase (agmatine-forming) | H(+) + L-argininium(1+) <=> CO(2) + agmatinium(2+) | intracellular | 4.1.1.19 | AnaeK_1983 or MetaCyc_GHB0_2003_MONOMER | -
Agmatine amidinohydrolase | H2O + agmatinium(2+) <=> urea + putrescine | intracellular | 3.5.3.11 | AnaeK_1264 or AnaeK_4226 or MetaCyc_GHB0_1281_MONOMER or MetaCyc_GHB0_4285_MONOMER | -
S-adenosylmethioninamine:putrescine 3-aminopropyltransferase | H(+) + spermidine(3+) + 5'-S-methyl-5'-thioadenosine <=> putrescine + S-adenosylmethioninaminium | intracellular | 2.5.1.16 | AnaeK_2661 or AnaeK_3160 | -
S-adenosylmethioninamine:spermidine 3-aminopropyltransferase | H(+) + 5'-S-methyl-5'-thioadenosine + spermine(4+) <=> spermidine(3+) + S-adenosylmethioninaminium | intracellular | 2.5.1.16, 2.5.1.22 | AnaeK_2661 or AnaeK_3160 or MetaCyc_GHB0_2694_MONOMER or MetaCyc_GHB0_3203_MONOMER | -
S-adenosyl-L-methionine carboxy-lyase [(5-deoxy-5-adenosyl)(3-aminopropyl)methylsulfonium-forming] | H(+) + S-adenosyl-L-methionine <=> CO(2) + S-adenosylmethioninaminium | intracellular | 4.1.1.50 | - | -
Carbon-dioxide:ammonia ligase (ADP-forming,carbamate-phosphorylating) | 3 H(+) + carbamoyl phosphate(2-) + 2 ADP + phosphate <=> CO(2) + NH4(+) + H2O + 2 ATP | intracellular | 6.3.4.16 | MetaCyc_GHB0_2142_MONOMER or MetaCyc_GHB0_2264_MONOMER or MetaCyc_GHB0_3654_MONOMER | -
L-Arginine:oxygen 2-oxidoreductase (decarboxylating) | dioxygen + L-argininium(1+) <=> CO(2) + H2O + 4-guanidiniumylbutanamide(1+) | intracellular | 1.13.12.1 | MetaCyc_GHB0_2003_MONOMER | -
4-Guanidinobutanamide amidohydrolase | H2O + 4-guanidiniumylbutanamide(1+) <=> 4-guanidinobutanoic acid zwitterion + NH4(+) | intracellular | 3.5.1.4 | AnaeK_3007 or AnaeK_3515 or MetaCyc_GHB0_4095_MONOMER or MetaCyc_GHB0_3050_MONOMER or MetaCyc_GHB0_3566_MONOMER or MetaCyc_GHB0_4379_MONOMER | -
L-Glutamine amidohydrolase | H2O + L-glutamine zwitterion <=> NH4(+) + L-glutamate | intracellular | 1.4.1.13, 1.4.7.1, 3.5.1.2, 3.5.1.38, 4.3.3.6, 6.3.5.4, 6.3.5.5 | AnaeK_4385 or MetaCyc_GHB0_270_MONOMER or MetaCyc_GHB0_872_MONOMER or MetaCyc_GHB0_2142_MONOMER or MetaCyc_GHB0_2264_MONOMER or MetaCyc_GHB0_2920_MONOMER or MetaCyc_GHB0_2927_MONOMER or MetaCyc_GHB0_3654_MONOMER or MetaCyc_GHB0_871_MONOMER or MetaCyc_GHB0_2906_MONOMER | -
L-erythro-4-hydroxyglutamate:2-oxoglutarate aminotransferase | 2-oxoglutarate + 4-hydroxy-L-glutamate(1-) <=> L-glutamate + D-4-hydroxy-2-oxoglutarate | intracellular | 2.6.1.1, 2.6.1.23 | AnaeK_0565 or AnaeK_1558 or AnaeK_2116 | -
D-Aspartate:2-oxoglutarate aminotransferase | 4-hydroxy-L-glutamate(1-) + oxaloacetate <=> D-4-hydroxy-2-oxoglutarate + D-aspartate(1-) | intracellular | 2.6.1.21 | AnaeK_0565 or AnaeK_1558 or AnaeK_2116 | -
L-Glutamate 5-semialdehyde:NAD+ oxidoreductase | H2O + L-glutamic 5-semialdehyde zwitterion + NAD(+) <=> 2 H(+) + NADH(2-) + L-glutamate | intracellular | 1.5.1.12 | AnaeK_0877 | -
ATP:L-glutamate 5-phosphotransferase | ATP + L-glutamate <=> L-gamma-glutamyl phosphate(2-) + ADP | intracellular | 2.7.2.11 | AnaeK_0224 or MetaCyc_GHB0_226_MONOMER | -
L-glutamate-5-semialdehyde:NADP+ 5-oxidoreductase (phosphorylating) | H(+) + L-gamma-glutamyl phosphate(2-) + NADPH <=> L-glutamic 5-semialdehyde zwitterion + NADP(+) + phosphate | intracellular | 1.2.1.41 | AnaeK_0225 or MetaCyc_GHB0_227_MONOMER | -
R03314 | H(+) + H2O + (S)-1-pyrroline-5-carboxylate <=> L-glutamic 5-semialdehyde zwitterion | intracellular | - | - | -
L-Proline:NADP+ 5-oxidoreductase | 2 H(+) + (S)-1-pyrroline-5-carboxylate + NADPH <=> L-proline + NADP(+) | intracellular | 1.5.1.2 | AnaeK_1378 or MetaCyc_GHB0_1395_MONOMER | -
trans-4-Hydroxy-L-proline:NADP+ 5-oxidoreductase | H(+) + H(+) + NADPH + 1-pyrroline-3-hydroxy-5-carboxylate <=> NADP(+) + trans-4-hydroxy-L-proline zwitterion | intracellular | 1.5.1.12, 1.5.1.2 | AnaeK_1378 | -
trans-4-Hydroxy-L-proline:NAD+ 5-oxidoreductase | H(+) + H(+) + NADH(2-) + 1-pyrroline-3-hydroxy-5-carboxylate <=> NAD(+) + trans-4-hydroxy-L-proline zwitterion | intracellular | 1.5.1.12, 1.5.1.2 | AnaeK_1378 | -
trans-4-Hydroxy-L-proline:(acceptor) oxidoreductase | H(+) + FADH2 + 1-pyrroline-3-hydroxy-5-carboxylate <=> trans-4-hydroxy-L-proline zwitterion + FAD | intracellular | 1.5.-.-, 1.5.1.12, 1.5.99.8 | AnaeK_1378 | -
L-Proline:NAD+ 5-oxidoreductase | H(+) + H(+) + NADH(2-) + (S)-1-pyrroline-5-carboxylate <=> L-proline + NAD(+) | intracellular | 1.5.1.2, 1.5.99.8 | AnaeK_1378 | -
L-1-Pyrroline-3-hydroxy-5-carboxylate:NAD+ oxidoreductase | 2 H2O + NAD(+) + 1-pyrroline-3-hydroxy-5-carboxylate <=> H(+) + NADH(2-) + 4-hydroxy-L-glutamate(1-) | intracellular | 1.5.1.-, 1.5.1.12 | AnaeK_0877 or MetaCyc_GHB0_883_MONOMER | -
L-1-Pyrroline-3-hydroxy-5-carboxylate:NADP+ oxidoreductase | 2 H2O + NADP(+) + 1-pyrroline-3-hydroxy-5-carboxylate <=> H(+) + 4-hydroxy-L-glutamate(1-) + NADPH | intracellular | 1.5.1.12 | AnaeK_0877 | -
L-erythro-4-Hydroxyglutamate:NAD+ oxidoreductase | H2O + L-4-hydroxyglutamate semialdehyde + NAD(+) <=> 2 H(+) + NADH(2-) + 4-hydroxy-L-glutamate(1-) | intracellular | 1.5.1.12, 1.5.99.8 | AnaeK_0877 | -
N4-Acetylaminobutanal:NAD+ oxidoreductase | 2 H(+) + NADH(2-) + 4-acetamidobutanoate <=> 4-acetamidobutanal + H2O + NAD(+) | intracellular | 1.2.1.3 | MetaCyc_GHB0_1212_MONOMER or MetaCyc_GHB0_3165_MONOMER | -
N-succinyl-L-glutamate 5-semialdehyde:NAD+ oxidoreductase | 2 H(+) + NADH(2-) + N-(3-carboxylatopropanoyl)-L-glutamate(3-) <=> N-succinyl-L-glutamic 5-semialdehyde(2-) + H2O + NAD(+) | intracellular | 1.2.1.71 | MetaCyc_GHB0_1212_MONOMER or MetaCyc_GHB0_3165_MONOMER | -
N2-succinyl-L-ornithine:2-oxoglutarate 5-aminotransferase | N(2)-succinyl-L-ornithinate(1-) + 2-oxoglutarate <=> N-succinyl-L-glutamic 5-semialdehyde(2-) + L-glutamate | intracellular | 2.6.1.81 | MetaCyc_GHB0_2825_MONOMER | -
N-succinyl-L-glutamate amidohydrolase | succinate(2-) + L-glutamate <=> N-(3-carboxylatopropanoyl)-L-glutamate(3-) + H2O | intracellular | 3.5.1.96 | - | -
L-proline:(acceptor) oxidoreductase | H(+) + AH2 + (S)-1-pyrroline-5-carboxylate <=> L-proline + an oxidized electron acceptor | intracellular | 1.5.99.8 | AnaeK_1378 | -
N2-succinyl-L-arginine iminohydrolase (decarboxylating) | 2 H(+) + N(2)-(3-carboxylatopropionyl)-L-arginine(1-) + 2 H2O <=> N(2)-succinyl-L-ornithinate(1-) + CO(2) + 2 NH4(+) | intracellular | 2.6.1.69, 3.5.3.23 | - | -
ATP:carbamate phosphotransferase | 2 H(+) + carbamoyl phosphate(2-) + ADP <=> CO(2) + NH4(+) + ATP | intracellular | 2.7.2.2 | - | -
N-acetyl-L-citrulline amidohydrolase | H2O + N-acetyl-L-citrullinate <=> L-citrulline zwitterion + acetate | intracellular | 3.5.1.16, 3.5.1.- | AnaeK_0603 or MetaCyc_GHB0_607_MONOMER | -
L-Citrulline:L-aspartate ligase (AMP-forming) | H(+) + diphosphate(3-) + AMP + (N(omega)-L-arginino)succinate(1-) <=> L-citrulline zwitterion + ATP + L-aspartate(1-) | intracellular | 6.3.4.5 | AnaeK_3184 or MetaCyc_GHB0_3227_MONOMER | -
ATP:N-acetyl-L-glutamate 5-phosphotransferase | ATP + N-acetyl-L-glutamate(2-) <=> N-acetyl-L-gamma-glutamyl phosphate(3-) + ADP | intracellular | 2.7.2.8 | AnaeK_0181 or AnaeK_0622 or MetaCyc_GHB0_183_MONOMER | -
succinyl-CoA:L-arginine N2-succinyltransferase | H(+) + CoA + N(2)-(3-carboxylatopropionyl)-L-arginine(1-) <=> L-argininium(1+) + succinyl-CoA(5-) | intracellular | 2.3.1.109 | AnaeK_0188 | -
2-(Nomega-L-arginino)succinate arginine-lyase (fumarate-forming) | L-argininium(1+) + fumarate(2-) <=> (N(omega)-L-arginino)succinate(1-) | intracellular | 4.3.2.1 | AnaeK_4195 or MetaCyc_GHB0_4254_MONOMER | -

Genes: AnaeK_0975, AnaeK_0976, MetaCyc_GHB0_982_MONOMER, MetaCyc_GHB0_983_MONOMER, AnaeK_3184, MetaCyc_GHB0_3227_MONOMER, AnaeK_4195, MetaCyc_GHB0_4254_MONOMER, AnaeK_2074, AnaeK_3118, AnaeK_0565, AnaeK_0866, AnaeK_1558, AnaeK_2116, MetaCyc_GHB0_872_MONOMER, MetaCyc_GHB0_2927_MONOMER, MetaCyc_GHB0_3161_MONOMER, AnaeK_4385, MetaCyc_GHB0_4444_MONOMER, AnaeK_0877, MetaCyc_GHB0_883_MONOMER, AnaeK_2661, AnaeK_3160, AnaeK_0622, AnaeK_1081, AnaeK_1216, MetaCyc_GHB0_626_MONOMER, MetaCyc_GHB0_1225_MONOMER, AnaeK_0181, MetaCyc_GHB0_183_MONOMER, AnaeK_0180, AnaeK_0623, MetaCyc_GHB0_182_MONOMER, MetaCyc_GHB0_627_MONOMER, AnaeK_2785, MetaCyc_GHB0_2825_MONOMER, AnaeK_0603, MetaCyc_GHB0_607_MONOMER, AnaeK_1378, MetaCyc_GHB0_1395_MONOMER, AnaeK_3007, AnaeK_3515, MetaCyc_GHB0_4095_MONOMER, MetaCyc_GHB0_3050_MONOMER, MetaCyc_GHB0_3566_MONOMER, MetaCyc_GHB0_4379_MONOMER, AnaeK_1983, MetaCyc_GHB0_2003_MONOMER, AnaeK_1264, AnaeK_4226, MetaCyc_GHB0_1281_MONOMER, MetaCyc_GHB0_4285_MONOMER, AnaeK_0188, AnaeK_0224, MetaCyc_GHB0_226_MONOMER, AnaeK_0225, MetaCyc_GHB0_227_MONOMER, MetaCyc_GHB0_2694_MONOMER, MetaCyc_GHB0_3203_MONOMER, MetaCyc_GHB0_270_MONOMER, MetaCyc_GHB0_2142_MONOMER, MetaCyc_GHB0_2264_MONOMER, MetaCyc_GHB0_2920_MONOMER, MetaCyc_GHB0_3654_MONOMER, MetaCyc_GHB0_871_MONOMER, MetaCyc_GHB0_2906_MONOMER, MetaCyc_GHB0_2824_MONOMER, MetaCyc_GHB0_1212_MONOMER, MetaCyc_GHB0_3165_MONOMER

Subsystem: Arginine and proline metabolism